Pyrimidine metabolism in Staphylococcus aureus
Subsystem of 1280.0 (lanl/friendlyNets), a genome-scale metabolic model of Staphylococcus aureus. It holds 66 reactions and 36 genes.
The model file names no subsystems; reactions are grouped by the subsystem or pathway that their identifiers have in BiGG, VMH, KEGG or MetaCyc, so a group may be only a fragment of its pathway.

- ATP + CMP + H+ <=> ADP + CDP in the cytosol. ATP:CMP phosphotransferase (EC 2.7.4.14, 2.7.4.25), encoded by WP_000644391.1.
- CDP + trdrd => H2O + dCDP + trdox in the cytosol. 2'-Deoxycytidine diphosphate:oxidized-thioredoxin 2'-oxidoreductase (EC 1.17.4.1), encoded by WP_000562498.1 and WP_000692521.1 and WP_000855505.1.
- dCDP + ATP <=> dCTP + ADP in the cytosol. ATP:dCDP phosphotransferase (EC 2.7.4.6), encoded by WP_000442480.1.
- Cytidine + dCTP <=> CMP + H+ + dCDP in the cytosol. dCTP:cytidine 5'-phosphotransferase (EC 2.7.1.48), encoded by WP_000648617.1.
- dCMP + ATP + H+ <=> ADP + dCDP in the cytosol. ATP:dCMP phosphotransferase (EC 2.7.4.14, 2.7.4.25), encoded by WP_000644391.1.
- Uridine + dCTP <=> H+ + UMP + dCDP in the cytosol. dCTP:uridine 5'-phosphotransferase (EC 2.7.1.48), encoded by WP_000648617.1.
- dATP + Uridine <=> dADP + H+ + UMP in the cytosol. dATP:uridine 5'-phosphotransferase (EC 2.7.1.48), encoded by WP_000648617.1.
- H2O + UMP => Phosphate + Uridine in the cytosol. Uridine 5'-monophosphate phosphohydrolase (EC 3.1.3.5), encoded by WP_000645780.1.
- Uridine + TTP => H+ + UMP + dTDP in the cytosol. dTTP:uridine 5'-phosphotransferase (EC 2.7.1.48), encoded by WP_000648617.1.
- dGTP + Uridine <=> H+ + UMP + dGDP in the cytosol. dGTP:uridine 5'-phosphotransferase (EC 2.7.1.48), encoded by WP_000648617.1.
- ATP + H+ + UMP <=> ADP + UDP in the cytosol. ATP:UMP phosphotransferase (EC 2.7.4.14, 2.7.4.22, 2.7.4.4), encoded by WP_000057330.1.
- Uridine + dUTP <=> H+ + UMP + dUDP in the cytosol. dUTP:uridine 5'-phosphotransferase (EC 2.7.1.48), encoded by WP_000648617.1.
- ITP + Uridine <=> H+ + IDP + UMP in the cytosol. ITP:uridine 5'-phosphotransferase (EC 2.7.1.48), encoded by WP_000648617.1.
- ITP + Cytidine <=> IDP + CMP + H+ in the cytosol. ITP:cytidine 5'-phosphotransferase (EC 2.7.1.48), encoded by WP_000648617.1.
- dUTP + Cytidine <=> dUDP + CMP + H+ in the cytosol. dUTP:cytidine 5'-phosphotransferase (EC 2.7.1.48), encoded by WP_000648617.1.
- ATP + dUDP <=> ADP + dUTP in the cytosol. ATP:dUDP phosphotransferase (EC 2.7.4.6), encoded by WP_000442480.1.
- ATP + H+ + dUMP <=> ADP + dUDP in the cytosol. ATP:dUMP phosphotransferase (EC 2.7.4.4, 2.7.4.9), encoded by WP_001272126.1.
- dGTP + Cytidine <=> CMP + H+ + dGDP in the cytosol. dGTP:cytidine 5'-phosphotransferase (EC 2.7.1.48), encoded by WP_000648617.1.
- ATP + dTDP <=> ADP + TTP in the cytosol. ATP:dTDP phosphotransferase (EC 2.7.4.6), encoded by WP_000442480.1.
- TTP + Cytidine => CMP + H+ + dTDP in the cytosol. dTTP:cytidine 5'-phosphotransferase (EC 2.7.1.48), encoded by WP_000648617.1.
- ATP + H+ + dTMP <=> ADP + dTDP in the cytosol. ATP:dTMP phosphotransferase (EC 2.7.4.12, 2.7.4.13, 2.7.4.9), encoded by WP_001272126.1.
- UTP + Uridine => UDP + H+ + UMP in the cytosol. UTP:uridine 5'-phosphotransferase (EC 2.7.1.48), encoded by WP_000648617.1.
- H2O + Uridine <=> Uracil + D-Ribose in the cytosol. Uridine ribohydrolase (EC 3.2.2.3, 3.2.2.8), encoded by WP_000823215.1.
- Uracil + ribose-5-phosphate => H2O + Pseudouridine 5'-phosphate in the cytosol. uracil hydro-lyase (adding D-ribose 5-phosphate;pseudouridine-5'-phosphate-forming) (EC 3.2.-.-, 4.2.1.70), encoded by WP_000002068.1.
- Uracil + PRPP => PPi + H+ + UMP in the cytosol. UMP:diphosphate phospho-alpha-D-ribosyltransferase (EC 2.4.2.9), encoded by WP_000003870.1 and WP_000048712.1.
- Phosphate + Uridine <=> Uracil + Ribose 1-phosphate in the cytosol. Uridine:phosphate alpha-D-ribosyltransferase (EC 2.4.2.2, 2.4.2.3), encoded by WP_001242318.1.
- Phosphate + Deoxyuridine <=> Uracil + deoxyribose-1-phosphate in the cytosol. deoxyuridine:orthophosphate 2-deoxy-D-ribosyltransferase (EC 2.4.2.1, 2.4.2.23, 2.4.2.3), encoded by WP_001242318.1 or WP_000160304.1 or WP_000843292.1.
- Phosphate + Thymidine <=> Thymine + deoxyribose-1-phosphate in the cytosol. thymidine:phosphate deoxy-alpha-D-ribosyltransferase (EC 2.4.2.2, 2.4.2.4), encoded by WP_001242318.1.
- Phosphate + Cytidine <=> Cytosine + Ribose 1-phosphate in the cytosol. Cytidine:orthophosphate alpha-D-ribosyltransferase (EC 2.4.2.2), encoded by WP_001242318.1.
- H2O + Cytidine <=> D-Ribose + Cytosine in the cytosol. Cytidine ribohydrolase (EC 3.2.2.3, 3.2.2.8), encoded by WP_000823215.1.
- GTP + Uridine => GDP + H+ + UMP in the cytosol. GTP:uridine 5'-phosphotransferase (EC 2.7.1.48), encoded by WP_000648617.1.
- ATP + Uridine => ADP + H+ + UMP in the cytosol. ATP:uridine 5'-phosphotransferase (EC 2.7.1.48), encoded by WP_000648617.1.
- dATP + Cytidine <=> CMP + H+ + dADP in the cytosol. dATP:cytidine 5'-phosphotransferase (EC 2.7.1.48), encoded by WP_000648617.1.
- NADPH + H+ + trdox <=> NADP + trdrd in the cytosol. NADPH:oxidized-thioredoxin oxidoreductase (EC 1.6.4.5, 1.8.1.9), encoded by WP_000134963.1 or WP_000655971.1 or WP_001174260.1.
- trdrd + CTP => trdox + H2O + dCTP in the cytosol. 2'-Deoxyuridine 5'-triphosphate:oxydized-thioredoxin 2'-oxidoreductase (EC 1.17.4.2), encoded by WP_001071717.1.
- UTP + trdrd => H2O + dUTP + trdox in the cytosol. 2'-Deoxyuridine 5'-triphosphate:oxydized-thioredoxin 2'-oxidoreductase (EC 1.17.4.2), encoded by WP_001071717.1.
- UDP + trdrd => H2O + dUDP + trdox in the cytosol. 2'-Deoxyuridine 5'-diphosphate:oxidized-thioredoxin 2'-oxidoreductase (EC 1.17.4.1), encoded by WP_000562498.1 and WP_000692521.1 and WP_000855505.1.
- ATP + CDP <=> ADP + CTP in the cytosol. ATP:CDP phosphotransferase (EC 2.7.4.6), encoded by WP_000442480.1.
- H2O + CTP => PPi + CMP + 2 H+ in the cytosol. CTP diphosphohydrolase (diphosphate-forming) (EC 3.6.1.-, 3.6.1.65, 3.6.1.8), encoded by WP_000951450.1.
- 2'-Deoxy-5-hydroxymethylcytidine-5'-diphosphate + ATP => 2'-Deoxy-5-hydroxymethylcytidine-5'-triphosphate + ADP in the cytosol. ATP:2'-deoxy-5-hydroxymethylcytidine-5'-diphosphate phosphotransferase (EC 2.7.4.6), encoded by WP_000442480.1.
- PRPP + Orotate => PPi + H+ + Orotidylic acid in the cytosol. Orotidine-5'-phosphate:diphosphate phospho-alpha-D-ribosyl-transferase (EC 2.4.2.10), encoded by WP_001040245.1.
- Orotidylic acid + H+ => UMP + CO2 in the cytosol. orotidine-5'-phosphate carboxy-lyase (UMP-forming) (EC 4.1.1.23), encoded by WP_000654061.1.
- H2O + S-Dihydroorotate <=> N-Carbamoyl-L-aspartate + H+ in the cytosol. (S)-Dihydroorotate amidohydrolase (EC 3.5.2.3), encoded by WP_000767028.1.
- 2',3'-Cyclic CMP + H2O => 3'-CMP + H+ in the cytosol. 2',3'-Cyclic CMP 3'-nucleotidohydrolase (EC 3.1.4.16), encoded by WP_000065035.1 or WP_000414177.1.
- Pseudouridine + ATP => Pseudouridine 5'-phosphate + ADP + H+ in the cytosol. ATP:pseudouridine 5'-phosphotransferase (EC 2.7.1.83), encoded by WP_001283977.1.
- H2O + CMP => Phosphate + Cytidine in the cytosol. Cytidine-5'-monophosphate phosphohydrolase (EC 3.1.3.5, 3.1.3.91), encoded by WP_000645780.1.
- GTP + Cytidine => GDP + CMP + H+ in the cytosol. GTP:cytidine 5'-phosphotransferase (EC 2.7.1.-, 2.7.1.48), encoded by WP_000648617.1.
- ATP + Cytidine => ADP + CMP + H+ in the cytosol. ATP:cytidine 5'-phosphotransferase (EC 2.7.1.-, 2.7.1.213, 2.7.1.48), encoded by WP_000648617.1.
- UTP + Cytidine => UDP + CMP + H+ in the cytosol. UTP:cytidine 5'-phosphotransferase (EC 2.7.1.48), encoded by WP_000648617.1.
- H2O + H+ + Cytidine => NH3 + Uridine in the cytosol. Cytidine aminohydrolase (EC 3.5.4.5), encoded by WP_000121875.1.
- 2',3'-Cyclic UMP + H2O => 3'-UMP + H+ in the cytosol. 2',3'-Cyclic UMP 3'-nucleotidohydrolase (EC 3.1.4.16), encoded by WP_000065035.1 or WP_000414177.1.
- H2O + 2 ATP + L-Glutamine + H2CO3 => 2 ADP + Phosphate + L-Glutamate + 2 H+ + Carbamoylphosphate in the cytosol. hydrogen-carbonate:L-glutamine amido-ligase (ADP-forming, carbamate-phosphorylating) (EC 6.3.5.5), encoded by WP_001126264.1 and WP_001190913.1.
- L-Aspartate + Carbamoylphosphate => Phosphate + H+ + N-Carbamoyl-L-aspartate in the cytosol. Carbamoyl-phosphate:L-aspartate carbamoyltransferase (EC 2.1.3.2), encoded by WP_001016166.1.
- ATP + UDP <=> ADP + UTP in the cytosol. ATP:UDP phosphotransferase (EC 2.7.4.6), encoded by WP_000442480.1.
- H2O + UTP => PPi + 2 H+ + UMP in the cytosol. Uridine triphosphate pyrophosphohydrolase (EC 3.6.1.19, 3.6.1.8), encoded by WP_000951450.1.
- H2O + ATP + L-Glutamine + UTP => ADP + Phosphate + L-Glutamate + CTP + 2 H+ in the cytosol. UTP:L-glutamine amido-ligase (ADP-forming) (EC 6.3.4.2), encoded by WP_000159963.1.
- ATP + NH3 + UTP => ADP + Phosphate + CTP + 2 H+ in the cytosol. UTP:ammonia ligase(ADP-forming) (EC 6.3.4.2), encoded by WP_000159963.1.
- H2O + dCMP => Deoxycytidine + Phosphate in the cytosol. 2'-Deoxycytidine 5'-monophosphate phosphohydrolase (EC 3.1.3.-, 3.1.3.5), encoded by WP_000645780.1.
- ATP + Deoxycytidine => ADP + H+ + dCMP in the cytosol. ATP:deoxycitidine 5'-phosphotransferase (EC 2.7.1.145, 2.7.1.74), encoded by WP_001067262.1.
- H2O + H+ + dCMP => dUMP + NH3 in the cytosol. dCMP aminohydrolase (EC 3.5.4.12), encoded by WP_000439693.1.
- H2O + dUMP => Phosphate + Deoxyuridine in the cytosol. 2'-Deoxyuridine 5'-monophosphate phosphohydrolase (EC 3.1.3.5), encoded by WP_000645780.1.
- ATP + Deoxyuridine => ADP + H+ + dUMP in the cytosol. ATP:deoxyuridine 5'-phosphotransferase (EC 2.7.1.21), encoded by WP_000273356.1.
- 5-10-Methylenetetrahydrofolate + dUMP => dTMP + Dihydrofolate in the cytosol. 5,10-Methylenetetrahydrofolate:dUMP C-methyltransferase (EC 2.1.1.45), encoded by WP_000934885.1.
- dTMP + H2O => Phosphate + Thymidine in the cytosol. Thymidylate 5'-phosphohydrolase (EC 3.1.3.35, 3.1.3.5), encoded by WP_000645780.1.
- ATP + Thymidine => ADP + H+ + dTMP in the cytosol. ATP:thymidine 5'-phosphotransferase (EC 2.7.1.21), encoded by WP_000273356.1.
- H2O + H+ + Deoxycytidine => NH3 + Deoxyuridine in the cytosol. Deoxycytidine aminohydrolase (EC 3.5.4.14, 3.5.4.5), encoded by WP_000121875.1.

Genes: WP_000644391.1, WP_000442480.1, WP_000648617.1, WP_000645780.1, WP_001071717.1, WP_000654061.1, WP_000439693.1, WP_001040245.1, WP_000767028.1, WP_001067262.1, WP_000065035.1, WP_000414177.1, WP_000951450.1, WP_001242318.1, WP_001283977.1, WP_000273356.1, WP_000002068.1, WP_000003870.1, WP_000048712.1, WP_000823215.1, WP_000159963.1, WP_001016166.1, WP_001126264.1, WP_001190913.1, WP_001272126.1, WP_000121875.1, WP_000562498.1, WP_000692521.1, WP_000855505.1, WP_000057330.1, WP_000160304.1, WP_000843292.1, WP_000134963.1, WP_000655971.1, WP_001174260.1, WP_000934885.1